SRR9205581.asm1 (Gibbons-Lab/2021_microbiome_course_data): Amino acid metabolism: Valine, Leucine and Isoleucine biosynthesis
Organism: an organism or community that the file does not name
3 reactions and 4 genes.
The model file names no subsystems; reactions are grouped by the subsystem or pathway that their identifiers have in BiGG, VMH, KEGG or MetaCyc, so a group may be only a fragment of its pathway.

1. Acetolactate synthase (step 2) (ACLSb)
   2-(alpha-Hydroxyethyl)thiamine diphosphate + Pyruvate => (S)-2-Acetolactate + Thiamine diphosphate  (cytosol)
   Genes: k141_22_240 or k141_39_74 or k141_4_96

2. Ketol-acid reductoisomerase (KARI_1)
   (S)-2-Aceto-2-hydroxybutanoate => (R)-3-Hydroxy-3-methyl-2-oxopentanoate  (cytosol)
   Genes: k141_3_36

3. Ketol-acid reductoisomerase, (R)-2,3-Dihydroxy-3-methylpentanoate forming (KARI_23dhmp_1)
   (R)-3-Hydroxy-3-methyl-2-oxopentanoate + H+ + NADPH => (R)-2,3-Dihydroxy-3-methylpentanoate + NADP+  (cytosol)
   Genes: k141_3_36